One subsystem of SRR9275425.asm1 (Gibbons-Lab/2021_microbiome_course_data), a genome-scale metabolic model of an organism or community that the file does not name: 8 reactions and 1 gene.
The model file names no subsystems; reactions are grouped by the subsystem or pathway that their identifiers have in BiGG, VMH, KEGG or MetaCyc, so a group may be only a fragment of its pathway.

1. NADH hydratase
   H2O + Nicotinamide adenine dinucleotide - reduced → (R)-NADHX  (cytosol)
   Genes: k141_63_29 (can also be spontaneous)

2. NADHX epimerase
   Adenosine 5'-(3-{5-[(2S)-5-carbamoyl-2-hydroxy-3,4-dihydropyridin-1-yl]-5-deoxy-?-D-ribofuranosyl} dihydrogen diphosphate) ⇌ (R)-NADHX  (cytosol)

3. NADH hydratase
   H2O + Nicotinamide adenine dinucleotide - reduced → Adenosine 5'-(3-{5-[(2S)-5-carbamoyl-2-hydroxy-3,4-dihydropyridin-1-yl]-5-deoxy-?-D-ribofuranosyl} dihydrogen diphosphate)  (cytosol)
   Genes: k141_63_29 (can also be spontaneous)

4. NADHX dehydratase
   ADP + Adenosine 5'-(3-{5-[(2S)-5-carbamoyl-2-hydroxy-3,4-dihydropyridin-1-yl]-5-deoxy-?-D-ribofuranosyl} dihydrogen diphosphate) → AMP + H+ + Nicotinamide adenine dinucleotide - reduced + Phosphate  (cytosol)

5. NADPH hydratase
   H2O + Nicotinamide adenine dinucleotide phosphate - reduced → (R)-NADPHX  (cytosol)
   Genes: k141_63_29 (can also be spontaneous)

6. NADPHX epimerase
   (R)-NADPHX ⇌ (S)-NADPHX  (cytosol)

7. NADPHX dehydratase
   ADP + (S)-NADPHX → AMP + H+ + Nicotinamide adenine dinucleotide phosphate - reduced + Phosphate  (cytosol)

8. NADPH hydratase
   H2O + Nicotinamide adenine dinucleotide phosphate - reduced → (S)-NADPHX  (cytosol)
   Genes: k141_63_29 (can also be spontaneous)

Subsystem: Metabolite Repair